A KEGG organism pathway
Organism: Vibrio cidicii (Prokaryotes > Bacteria > other Gammaproteobacteria > Vibrio)
Genes are placed on KEGG's reference pathway by orthology. The organism may not use every step.
Only part of this genome's gene assignments is listed here. (part 4 of 4)

Further reactions
- 1-(5'-Phosphoribosyl)-5-amino-4-imidazolecarboxamide <=> 5-Amino-4-imidazolecarboxyamide. 1-(5'-Phosphoribosyl)-5-amino-4-imidazolecarboxamide + Diphosphate <=> 5-Amino-4-imidazolecarboxyamide + 5-Phospho-alpha-D-ribose 1-diphosphate (R04378, EC 2.4.2.7). Catalysed by adenine phosphoribosyltransferase: apt.
- Hypoxanthine <=> Deoxyinosine. Deoxyinosine + Orthophosphate <=> Hypoxanthine + 2-Deoxy-D-ribose 1-phosphate (R02748, EC 2.4.2.1). Catalysed by purine-nucleoside phosphorylase: deoD.
- IMP <=> Hypoxanthine. IMP + Diphosphate <=> Hypoxanthine + 5-Phospho-alpha-D-ribose 1-diphosphate (R01132, EC 2.4.2.8). Catalysed by hypoxanthine phosphoribosyltransferase: hpt.
- 3-Methyl-2-oxobutanoic acid <=> L-Valine. L-Valine + Pyruvate <=> 3-Methyl-2-oxobutanoic acid + L-Alanine (R01215, EC 2.6.1.66). Catalysed by alanine-synthesizing transaminase: ACSEYT_10080.
- 3-Methyl-2-oxobutanoic acid <=> [Dihydrolipoyllysine-residue (2-methylpropanoyl)transferase] S-(2-methylpropanoyl)dihydrolipoyllysine. 3-Methyl-2-oxobutanoic acid + Enzyme N6-(lipoyl)lysine <=> [Dihydrolipoyllysine-residue (2-methylpropanoyl)transferase] S-(2-methylpropanoyl)dihydrolipoyllysine + CO2 (R01701, EC 1.2.4.4). Catalysed by 2-oxoisovalerate dehydrogenase E1 component subunit alpha: pdhA.
- 2-Oxobutanoate <=> Propanoyl-CoA. 2-Oxobutanoate + CoA <=> Propanoyl-CoA + Formate (R06987, EC 2.3.1.54). Catalysed by formate C-acetyltransferase: pflB.
- 2-Oxobutanoate <=> 2-(alpha-Hydroxypropyl)thiamine diphosphate. 2-Oxobutanoate + Thiamin diphosphate <=> 2-(alpha-Hydroxypropyl)thiamine diphosphate + CO2 (R10996, EC 1.2.4.4). Catalysed by 2-oxoisovalerate dehydrogenase E1 component subunit alpha: pdhA.
- 2-(alpha-Hydroxypropyl)thiamine diphosphate <=> Enzyme N6-(S-propyldihydrolipoyl)lysine. 2-(alpha-Hydroxypropyl)thiamine diphosphate + Enzyme N6-(lipoyl)lysine <=> Enzyme N6-(S-propyldihydrolipoyl)lysine + Thiamin diphosphate (R10997, EC 1.2.4.4). Catalysed by 2-oxoisovalerate dehydrogenase E1 component subunit alpha: pdhA.
- (S)-3-Methyl-2-oxopentanoic acid <=> [Dihydrolipoyllysine-residue (2-methylpropanoyl)transferase] S-(2-methylbutanoyl)dihydrolipoyllysine. (S)-3-Methyl-2-oxopentanoic acid + Enzyme N6-(lipoyl)lysine <=> [Dihydrolipoyllysine-residue (2-methylpropanoyl)transferase] S-(2-methylbutanoyl)dihydrolipoyllysine + CO2 (R04225, EC 1.2.4.4). Catalysed by 2-oxoisovalerate dehydrogenase E1 component subunit alpha: pdhA.
- D-Fructose <=> D-Fructose 6-phosphate. ATP + D-Fructose <=> ADP + D-Fructose 6-phosphate (R00760, EC 2.7.1.4). Catalysed by fructokinase: ACSEYT_18760.
- D-Fructose 1-phosphate <=> D-Fructose 1,6-bisphosphate. ATP + D-Fructose 1-phosphate <=> ADP + D-Fructose 1,6-bisphosphate (R13203, EC 2.7.1.56). Catalysed by 1-phosphofructokinase: pfkB (ACSEYT_16000).
- alpha-D-Glucose 6-phosphate <=> alpha-D-Glucose. Protein N(pi)-phospho-L-histidine + D-Glucose <=> Protein histidine + alpha-D-Glucose 6-phosphate (R02738, EC 2.7.1.199). Catalysed by sugar PTS system EIIA component: crr (ACSEYT_10630); glucose PTS system EIICB or EIICBA component: ptsG (ACSEYT_04960).
- CTP <=> CMP. CTP + H2O <=> CMP + Diphosphate (R00515, EC 3.6.1.9). Catalysed by nucleoside triphosphate diphosphatase: mazG.
- CMP <=> Cytidine. CMP + H2O <=> Cytidine + Orthophosphate (R00511, EC 3.1.3.5, 3.1.3.-). Catalysed by 5'/3'-nucleotidase: surE; pyrimidine 5'-nucleotidase: yjjG (ACSEYT_19350).
- Cytidine <=> Uridine. Cytidine + H2O <=> Uridine + Ammonia (R01878, EC 3.5.4.5). Catalysed by cytidine deaminase: cdd (ACSEYT_08170).
- CMP <=> Cytidine. ATP + Cytidine <=> ADP + CMP (R00513, EC 2.7.1.48). Catalysed by uridine kinase: udk (ACSEYT_04855).
- CMP <=> Cytidine. UTP + Cytidine <=> UDP + CMP (R00516). Catalysed by uridine kinase: udk.
- CMP <=> Cytidine. GTP + Cytidine <=> GDP + CMP (R00517, EC 2.7.1.48). Catalysed by uridine kinase: udk.
- CMP <=> Cytidine. dATP + Cytidine <=> dADP + CMP (R01548). Catalysed by uridine kinase: udk.
- CMP <=> Cytidine. dGTP + Cytidine <=> dGDP + CMP (R02091). Catalysed by uridine kinase: udk.
- CMP <=> Cytidine. dCTP + Cytidine <=> dCDP + CMP (R02371). Catalysed by uridine kinase: udk.
- CMP <=> Cytidine. dUTP + Cytidine <=> dUDP + CMP (R02372). Catalysed by uridine kinase: udk.
- CDP <=> CMP. ATP + CMP <=> ADP + CDP (R00512, EC 2.7.4.25). Catalysed by CMP/dCMP kinase: cmk (ACSEYT_05030).
- dUDP <=> dUMP. ATP + dUMP <=> ADP + dUDP (R02098, EC 2.7.4.9). Catalysed by dTMP kinase: tmk.
- dUTP <=> UTP. UTP + Formate <=> dUTP + CO2 + H2O (R11635, EC 1.1.98.6). Catalysed by ribonucleoside-triphosphate reductase (formate): nrdD.
- CTP <=> dCTP. CTP + Formate <=> dCTP + CO2 + H2O (R11636, EC 1.1.98.6). Catalysed by ribonucleoside-triphosphate reductase (formate): nrdD.
- L-Serine <=> D-Serine (R00589, EC 5.1.1.10). Catalysed by amino-acid racemase: alr.
- Chitobiose <=> N-Acetyl-D-glucosamine. Chitobiose + H2O <=> 2 N-Acetyl-D-glucosamine (R00022, EC 3.2.1.52). Catalysed by beta-N-acetylhexosaminidase: nagZ (ACSEYT_11885).
- Uroporphyrinogen I <=> Coproporphyrinogen I. Uroporphyrinogen I <=> Coproporphyrinogen I + 4 CO2 (R04972, EC 4.1.1.37). Catalysed by uroporphyrinogen decarboxylase: hemE.
- Hydroxyproline <=> L-1-Pyrroline-3-hydroxy-5-carboxylate. Hydroxyproline + NAD+ <=> L-1-Pyrroline-3-hydroxy-5-carboxylate + NADH + H+ (R03291, EC 1.5.1.2). Catalysed by pyrroline-5-carboxylate reductase: proC.
- Hydroxyproline <=> L-1-Pyrroline-3-hydroxy-5-carboxylate. Hydroxyproline + NADP+ <=> L-1-Pyrroline-3-hydroxy-5-carboxylate + NADPH + H+ (R03293, EC 1.5.1.2). Catalysed by pyrroline-5-carboxylate reductase: proC.
- alpha-D-Ribose 1-phosphate <=> D-Ribose 5-phosphate (R01057, EC 5.4.2.2). Catalysed by phosphoglucomutase: pgm.
- UMP <=> UTP. UTP + H2O <=> UMP + Diphosphate (R00662, EC 3.6.1.9). Catalysed by nucleoside triphosphate diphosphatase: mazG.
- UMP <=> Uridine. UMP + H2O <=> Uridine + Orthophosphate (R00963, EC 3.1.3.5, 3.1.3.-). Catalysed by 5'/3'-nucleotidase: surE; pyrimidine 5'-nucleotidase: yjjG.
- UMP <=> Uracil. UMP + Diphosphate <=> Uracil + 5-Phospho-alpha-D-ribose 1-diphosphate (R00966, EC 2.4.2.9). Catalysed by uracil phosphoribosyltransferase: upp (ACSEYT_03810).
- UMP <=> Uridine. UTP + Uridine <=> UDP + UMP (R00967). Catalysed by uridine kinase: udk.
- UMP <=> Uridine. GTP + Uridine <=> GDP + UMP (R00968, EC 2.7.1.48). Catalysed by uridine kinase: udk.
- UMP <=> Uridine. ITP + Uridine <=> IDP + UMP (R00970). Catalysed by uridine kinase: udk.
- UMP <=> Uridine. dGTP + Uridine <=> dGDP + UMP (R01880). Catalysed by uridine kinase: udk.
- UMP <=> Uridine. dTTP + Uridine <=> dTDP + UMP (R02097). Catalysed by uridine kinase: udk.
- UMP <=> Uridine. dCTP + Uridine <=> dCDP + UMP (R02327). Catalysed by uridine kinase: udk.
- UMP <=> Uridine. dUTP + Uridine <=> dUDP + UMP (R02332). Catalysed by uridine kinase: udk.
- Inositol 1-phosphate <=> myo-Inositol. Inositol 1-phosphate + H2O <=> myo-Inositol + Orthophosphate (R01185, EC 3.1.3.25). Catalysed by myo-inositol-1(or 4)-monophosphatase: suhB.
- Menaquinone <=> Menaquinol. Menaquinone + H+ + NADH <=> Menaquinol + NAD+ (R02964, EC 1.6.5.2). Catalysed by NAD(P)H dehydrogenase (quinone): wrbA (ACSEYT_03830).
- Links Ubiquinol and Ubiquinone. 2 Ubiquinol + Oxygen + 8 H+ <=> 2 Ubiquinone + 2 H2O + 8 H+ (R11335, EC 7.1.1.3). Catalysed by cytochrome o ubiquinol oxidase subunit I: cyoB (ACSEYT_07145).
- Carboxynorspermidine <=> Norspermidine. Carboxynorspermidine <=> Norspermidine + CO2 (R09082, EC 4.1.1.96). Catalysed by carboxynorspermidine decarboxylase: nspC (ACSEYT_08830).
- Undecaprenyl-diphospho-N-acetylmuramoyl-L-alanyl-D-glutamyl-meso-2,6-diaminopimeloyl-D-alanyl-D-alanine <=> Undecaprenyl-diphospho-N-acetylmuramoyl-(N-acetylglucosamine)-L-alanyl-D-glutamyl-meso-2,6-diaminopimeloyl-D-alanyl-D-alanine. Undecaprenyl-diphospho-N-acetylmuramoyl-L-alanyl-D-glutamyl-meso-2,6-diaminopimeloyl-D-alanyl-D-alanine + UDP-N-acetyl-alpha-D-glucosamine <=> Undecaprenyl-diphospho-N-acetylmuramoyl-(N-acetylglucosamine)-L-alanyl-D-glutamyl-meso-2,6-diaminopimeloyl-D-alanyl-D-alanine + UDP (R05032, EC 2.4.1.227). Catalysed by UDP-N-acetylglucosamine--N-acetylmuramyl-(pentapeptide) pyrophosphoryl-undecaprenol N-acetylglucosamine transferase: murG (ACSEYT_12275).
- UDP-glucose <=> D-Glucose 1-phosphate. UDP-glucose + H2O <=> UMP + D-Glucose 1-phosphate (R00287, EC 3.6.1.9). Catalysed by nucleoside triphosphate diphosphatase: mazG.
- 3-Hydroxyanthranilate <=> Cinnavalininate. 2 3-Hydroxyanthranilate + 4 Oxygen <=> Cinnavalininate + 2 Superoxide + 2 Hydrogen peroxide + 2 H+ (R02670, EC 1.11.1.21). Catalysed by catalase-peroxidase: katG.
- Nicotinate D-ribonucleotide <=> Deamino-NAD+. Deamino-NAD+ + H2O <=> AMP + Nicotinate D-ribonucleotide (R03004, EC 3.6.1.22, 3.6.1.9). Catalysed by NAD+ diphosphatase: nudC (ACSEYT_13880); nucleoside triphosphate diphosphatase: mazG.
- Nicotinate D-ribonucleotide <=> Nicotinate D-ribonucleoside. Nicotinate D-ribonucleotide + H2O <=> Nicotinate D-ribonucleoside + Orthophosphate (R03346, EC 3.1.3.5). Catalysed by 5'/3'-nucleotidase: surE.
- Nicotinate D-ribonucleoside <=> Nicotinate. Nicotinate D-ribonucleoside + Orthophosphate <=> Nicotinate + alpha-D-Ribose 1-phosphate + H+ (R02295, EC 2.4.2.1). Catalysed by purine-nucleoside phosphorylase: deoD.
- NAD+ <=> NADP+. ATP + NAD+ <=> ADP + NADP+ (R00104, EC 2.7.1.23). Catalysed by NAD+ kinase: nadK (ACSEYT_11380).
- NAD+ <=> Nicotinamide. NAD+ + Histone N6-acetyl-L-lysine + H2O <=> Nicotinamide + Histone-L-lysine + O-Acetyl-ADP-ribose + H+ (R10633, EC 2.3.1.286). Catalysed by NAD-dependent protein deacetylase/lipoamidase: cobB (ACSEYT_07460).
- NAD+ <=> Nicotinamide. NAD+ + Protein N6-acetyl-L-lysine + H2O <=> Nicotinamide + Protein lysine + O-Acetyl-ADP-ribose + H+ (R10634, EC 2.3.1.286). Catalysed by NAD-dependent protein deacetylase/lipoamidase: cobB.
- NAD+ <=> NADP+. NADPH + NAD+ + H+ <=> NADP+ + NADH + H+ (R13176, EC 7.1.1.1). Catalysed by proton-translocating NAD(P)+ transhydrogenase subunit beta: pntB (ACSEYT_15310).
- dGDP <=> dGTP. dGTP + Pyruvate <=> dGDP + Phosphoenolpyruvate (R01858, EC 2.7.1.40). Catalysed by pyruvate kinase: pyk, pykF.
- dCDP <=> dCMP. ATP + dCMP <=> ADP + dCDP (R01665, EC 2.7.4.25). Catalysed by CMP/dCMP kinase: cmk.
- Links Enzyme N6-(lipoyl)lysine + 4-Methyl-2-oxopentanoate and [Dihydrolipoyllysine-residue (2-methylpropanoyl)transferase] S-(3-methylbutanoyl)dihydrolipoyllysine. 4-Methyl-2-oxopentanoate + Enzyme N6-(lipoyl)lysine <=> [Dihydrolipoyllysine-residue (2-methylpropanoyl)transferase] S-(3-methylbutanoyl)dihydrolipoyllysine + CO2 (R01702, EC 1.2.4.4). Catalysed by 2-oxoisovalerate dehydrogenase E1 component subunit alpha: pdhA.
- L-Citrulline <=> L-Arginine. L-Arginine + H2O <=> L-Citrulline + Ammonia (R00552, EC 3.5.3.6). Catalysed by arginine deiminase: arcA (ACSEYT_01770).
- L-Arginine <=> D-Arginine (R00567, EC 5.1.1.10). Catalysed by amino-acid racemase: alr.
- Indole <=> L-Tryptophan. L-Serine + Indole <=> L-Tryptophan + H2O (R00674, EC 4.2.1.20). Catalysed by tryptophan synthase alpha chain: trpA.
- Pyridoxal phosphate <=> Pyridoxamine phosphate. Pyridoxamine phosphate + H2O + Oxygen <=> Pyridoxal phosphate + Ammonia + Hydrogen peroxide (R00277, EC 1.4.3.5). Catalysed by pyridoxamine 5'-phosphate oxidase: pdxH.
- Thymine <=> Thymidine. Thymidine + Orthophosphate <=> Thymine + 2-Deoxy-D-ribose 1-phosphate (R01570, EC 2.4.2.4). Catalysed by thymidine phosphorylase: deoA (ACSEYT_03235).
- dTTP <=> dTMP. dTTP + H2O <=> dTMP + Diphosphate (R11323, EC 3.6.1.9). Catalysed by nucleoside triphosphate diphosphatase: mazG.
- Thymidine <=> dTMP. dTMP + H2O <=> Thymidine + Orthophosphate (R01569, EC 3.1.3.5, 3.1.3.89, 3.1.3.-). Catalysed by 5'/3'-nucleotidase: surE; 5'-deoxynucleotidase: yfbR; pyrimidine 5'-nucleotidase: yjjG.
- 7,8-Diaminononanoate <=> 8-Amino-7-(carboxyamino)nonanoate. 7,8-Diaminononanoate + CO2 <=> 8-Amino-7-(carboxyamino)nonanoate (R12933, EC 6.3.3.3). Catalysed by dethiobiotin synthetase: bioD.
- 3-Hydroxypimeloyl-CoA <=> 3-Oxopimeloyl-CoA. 3-Hydroxypimeloyl-CoA + NAD+ <=> 3-Oxopimeloyl-CoA + NADH + H+ (R05305, EC 1.1.1.35). Catalysed by 3-hydroxyacyl-CoA dehydrogenase / enoyl-CoA hydratase / 3-hydroxybutyryl-CoA epimerase: fadJ; 3-hydroxyacyl-CoA dehydrogenase / enoyl-CoA hydratase / 3-hydroxybutyryl-CoA epimerase / enoyl-CoA isomerase: fadB.
- 3-Oxopimeloyl-CoA <=> Glutaryl-CoA. 3-Oxopimeloyl-CoA + CoA <=> Glutaryl-CoA + Acetyl-CoA (R05586, EC 2.3.1.16). Catalysed by acetyl-CoA acyltransferase: fadA, fadI.
- Maltose <=> D-Glucose. Amylose + n D-Glucose <=> n Maltose (R05196, EC 2.4.1.25). Catalysed by 4-alpha-glucanotransferase: malQ.
- Tetrahydrobiopterin <=> 7,8-Dihydrobiopterin. Tetrahydrobiopterin + NADP+ <=> 7,8-Dihydrobiopterin + NADPH + H+ (R11765, EC 1.5.1.3). Catalysed by dihydrofolate reductase: folA.
- S-(Hydroxymethyl)glutathione <=> S-Formylglutathione. S-(Hydroxymethyl)glutathione + NAD+ <=> S-Formylglutathione + NADH + H+ (R06983, EC 1.1.1.284). Catalysed by S-(hydroxymethyl)glutathione dehydrogenase / alcohol dehydrogenase: ACSEYT_11315.
- Propanoate <=> Propanoyl-CoA. ATP + Propanoate + CoA <=> AMP + Diphosphate + Propanoyl-CoA (R00925, EC 6.2.1.1). Catalysed by acetyl-CoA synthetase: acs.
- D-Tagatose 6-phosphate <=> D-Tagatose 1,6-bisphosphate. D-Tagatose 6-phosphate + ATP <=> D-Tagatose 1,6-bisphosphate + ADP (R03236, EC 2.7.1.11). Catalysed by 6-phosphofructokinase 1: pfkA.
- D-Tagatose 6-phosphate <=> D-Tagatose 1,6-bisphosphate. CTP + D-Tagatose 6-phosphate <=> CDP + D-Tagatose 1,6-bisphosphate (R03237, EC 2.7.1.11). Catalysed by 6-phosphofructokinase 1: pfkA.
- D-Tagatose 6-phosphate <=> D-Tagatose 1,6-bisphosphate. UTP + D-Tagatose 6-phosphate <=> UDP + D-Tagatose 1,6-bisphosphate (R03238, EC 2.7.1.11). Catalysed by 6-phosphofructokinase 1: pfkA.
- D-Tagatose 6-phosphate <=> D-Tagatose 1,6-bisphosphate. ITP + D-Tagatose 6-phosphate <=> IDP + D-Tagatose 1,6-bisphosphate (R03239, EC 2.7.1.11). Catalysed by 6-phosphofructokinase 1: pfkA.
- myo-Inositol 4-phosphate <=> myo-Inositol. myo-Inositol 4-phosphate + H2O <=> myo-Inositol + Orthophosphate (R01186, EC 3.1.3.25). Catalysed by myo-inositol-1(or 4)-monophosphatase: suhB.
- Carboxyspermidine <=> Spermidine. Carboxyspermidine <=> Spermidine + CO2 (R09081, EC 4.1.1.96). Catalysed by carboxynorspermidine decarboxylase: nspC.
- 3,4-Dihydroxymandelaldehyde <=> 3,4-Dihydroxyphenylethyleneglycol. 3,4-Dihydroxyphenylethyleneglycol + NAD+ <=> 3,4-Dihydroxymandelaldehyde + NADH + H+ (R04880, EC 1.1.1.1). Catalysed by S-(hydroxymethyl)glutathione dehydrogenase / alcohol dehydrogenase: ACSEYT_11315; acetaldehyde dehydrogenase / alcohol dehydrogenase: adhE.
- L-Glutamate 5-semialdehyde <=> L-Glutamate. L-Glutamate 5-semialdehyde + NAD+ + H2O <=> L-Glutamate + NADH + H+ (R00245, EC 1.2.1.88). Catalysed by RHH-type transcriptional regulator, proline utilization regulon repressor / proline dehydrogenase / delta 1-pyrroline-5-carboxylate dehydrogenase: putA.
- 3'-Phosphoadenylyl sulfate <=> Adenylyl sulfate. 3'-Phosphoadenylyl sulfate + H2O <=> Adenylyl sulfate + Orthophosphate (R00508, EC 3.1.3.7). Catalysed by 3'(2'), 5'-bisphosphate nucleotidase: cysQ (ACSEYT_14145).
- sn-Glycerol 3-phosphate <=> Glycerone phosphate. sn-Glycerol 3-phosphate + NAD+ <=> Glycerone phosphate + NADH + H+ (R00842, EC 1.1.1.94). Catalysed by glycerol-3-phosphate dehydrogenase (NAD(P)+): gpsA (ACSEYT_13585).
- sn-Glycerol 3-phosphate <=> Glycerone phosphate. sn-Glycerol 3-phosphate + NADP+ <=> Glycerone phosphate + NADPH + H+ (R00844, EC 1.1.1.94). Catalysed by glycerol-3-phosphate dehydrogenase (NAD(P)+): gpsA.
- sn-Glycerol 3-phosphate <=> Glycerol. ATP + Glycerol <=> ADP + sn-Glycerol 3-phosphate (R00847, EC 2.7.1.30). Catalysed by glycerol kinase: glpK (ACSEYT_03345).
- sn-Glycerol 3-phosphate <=> Glycerone phosphate. sn-Glycerol 3-phosphate + FAD <=> Glycerone phosphate + FADH2 (R00848, EC 1.1.5.3). Catalysed by glycerol-3-phosphate dehydrogenase: glpA (ACSEYT_20360).
- N-Acetyl-D-glucosamine 6-phosphate <=> D-Glucosamine 6-phosphate. N-Acetyl-D-glucosamine 6-phosphate + H2O <=> D-Glucosamine 6-phosphate + Acetate (R02059, EC 3.5.1.25). Catalysed by N-acetylglucosamine-6-phosphate deacetylase: nagA (ACSEYT_10470).
- N-Acetyl-D-glucosamine 6-phosphate <=> N-Acetylmuramic acid 6-phosphate. (R)-Lactate + N-Acetyl-D-glucosamine 6-phosphate <=> N-Acetylmuramic acid 6-phosphate + H2O (R08555, EC 4.2.1.126). Catalysed by N-acetylmuramic acid 6-phosphate etherase: murQ (ACSEYT_17470).
- CDP-diacylglycerol <=> Phosphatidylglycerophosphate. CDP-diacylglycerol + sn-Glycerol 3-phosphate <=> CMP + Phosphatidylglycerophosphate (R01801, EC 2.7.8.5). Catalysed by CDP-diacylglycerol---glycerol-3-phosphate 3-phosphatidyltransferase: pgsA (ACSEYT_08865).
- Phosphatidylglycerophosphate <=> Phosphatidylglycerol. Phosphatidylglycerophosphate + H2O <=> Phosphatidylglycerol + Orthophosphate (R02029, EC 3.1.3.27). Catalysed by phosphatidylglycerophosphatase A: pgpA (ACSEYT_11200).
- Cardiolipin <=> Phosphatidylglycerol. 2 Phosphatidylglycerol <=> Cardiolipin + Glycerol (R07390, EC 2.7.8.-). Catalysed by cardiolipin synthase A/B: cls (ACSEYT_05460).
- Cys-Gly <=> Glycine + L-Cysteine. Cys-Gly + H2O <=> L-Cysteine + Glycine (R00899, EC 3.4.11.1, 3.4.11.2, 3.4.11.23). Catalysed by leucyl aminopeptidase: pepA (ACSEYT_01815); aminopeptidase N: pepN (ACSEYT_07720); PepB aminopeptidase: pepB (ACSEYT_11580).
- R-S-Cysteinylglycine <=> S-Substituted L-cysteine. R-S-Cysteinylglycine + H2O <=> S-Substituted L-cysteine + Glycine (R04951, EC 3.4.11.1, 3.4.11.2, 3.4.11.23). Catalysed by leucyl aminopeptidase: pepA; aminopeptidase N: pepN; PepB aminopeptidase: pepB.
- Glutathione disulfide <=> Glutathione. 2 Glutathione + NADP+ <=> Glutathione disulfide + NADPH + H+ (R00115, EC 1.8.1.7). Catalysed by glutathione reductase (NADPH): gorA (ACSEYT_00325).
- L-Asparagine <=> L-Aspartate. L-Asparagine + H2O <=> L-Aspartate + Ammonia (R00485, EC 3.5.1.1). Catalysed by L-asparaginase: ansA (ACSEYT_04475).
- L-Asparagine <=> L-Aspartate. ATP + L-Aspartate + L-Glutamine + H2O <=> AMP + Diphosphate + L-Asparagine + L-Glutamate (R00578, EC 6.3.5.4). Catalysed by asparagine synthase (glutamine-hydrolysing): asnB (ACSEYT_10485).
- ITP <=> IMP. ITP + H2O <=> IMP + Diphosphate (R00720, EC 3.6.1.66, 3.6.1.8). Catalysed by nucleoside triphosphate diphosphatase: mazG.
- ITP <=> IDP. ATP + IDP <=> ADP + ITP (R00722, EC 2.7.4.6). Catalysed by nucleoside-diphosphate kinase: ndk.
- Ethanol <=> Acetaldehyde. Ethanol + NAD+ <=> Acetaldehyde + NADH + H+ (R00754, EC 1.1.1.1). Catalysed by S-(hydroxymethyl)glutathione dehydrogenase / alcohol dehydrogenase: ACSEYT_11315; acetaldehyde dehydrogenase / alcohol dehydrogenase: adhE.
- D-Ribose <=> D-Ribose 5-phosphate. ATP + D-Ribose <=> ADP + D-Ribose 5-phosphate (R01051, EC 2.7.1.15). Catalysed by ribokinase: rbsK (ACSEYT_16145).
- ADP-ribose <=> D-Ribose 5-phosphate. ADP-ribose + H2O <=> AMP + D-Ribose 5-phosphate (R01054, EC 3.6.1.-). Catalysed by ADP compounds hydrolase: nudE (ACSEYT_14140).
- Butanal <=> Butanoyl-CoA. Butanal + CoA + NAD+ <=> Butanoyl-CoA + NADH + H+ (R01172, EC 1.2.1.10). Catalysed by acetaldehyde dehydrogenase / alcohol dehydrogenase: adhE.
- Cob(I)alamin <=> Cobamide coenzyme. ATP + Cob(I)alamin <=> Triphosphate + Cobamide coenzyme (R01492, EC 2.5.1.17). Catalysed by cob(I)alamin adenosyltransferase: cobO.
- Deoxycytidine <=> dCMP. dCMP + H2O <=> Deoxycytidine + Orthophosphate (R01664, EC 3.1.3.5, 3.1.3.89, 3.1.3.-). Catalysed by 5'/3'-nucleotidase: surE; 5'-deoxynucleotidase: yfbR; pyrimidine 5'-nucleotidase: yjjG.
- Pyridoxal <=> Pyridoxamine. Pyridoxamine + H2O + Oxygen <=> Pyridoxal + Ammonia + Hydrogen peroxide (R01710, EC 1.4.3.5). Catalysed by pyridoxamine 5'-phosphate oxidase: pdxH.
- Pyridoxal <=> Pyridoxine. Pyridoxine + Oxygen <=> Pyridoxal + Hydrogen peroxide (R01711, EC 1.4.3.5). Catalysed by pyridoxamine 5'-phosphate oxidase: pdxH.
- Nicotinamide-beta-riboside <=> Nicotinamide. Nicotinamide-beta-riboside + Orthophosphate <=> Nicotinamide + alpha-D-Ribose 1-phosphate (R02294, EC 2.4.2.1). Catalysed by purine-nucleoside phosphorylase: deoD.
- Nicotinamide-beta-riboside <=> Nicotinamide D-ribonucleotide. Nicotinamide D-ribonucleotide + H2O <=> Nicotinamide-beta-riboside + Orthophosphate (R02323, EC 3.1.3.5). Catalysed by 5'/3'-nucleotidase: surE.
- Nicotinamide D-ribonucleotide <=> NAD+. NAD+ + H2O <=> AMP + Nicotinamide D-ribonucleotide (R00103, EC 3.6.1.22, 3.6.1.9). Catalysed by NAD+ diphosphatase: nudC; nucleoside triphosphate diphosphatase: mazG.
- Deoxycytidine <=> Deoxyuridine. Deoxycytidine + H2O <=> Deoxyuridine + Ammonia (R02485, EC 3.5.4.5). Catalysed by cytidine deaminase: cdd.
- Deoxyuridine <=> dUMP. dUMP + H2O <=> Deoxyuridine + Orthophosphate (R02102, EC 3.1.3.5, 3.1.3.89, 3.1.3.-). Catalysed by 5'/3'-nucleotidase: surE; 5'-deoxynucleotidase: yfbR; pyrimidine 5'-nucleotidase: yjjG.
- Deoxyuridine <=> Uracil. Deoxyuridine + Orthophosphate <=> Uracil + 2-Deoxy-D-ribose 1-phosphate (R02484, EC 2.4.2.4, 2.4.2.1). Catalysed by thymidine phosphorylase: deoA; purine-nucleoside phosphorylase: deoD.
- (R)-S-Lactoylglutathione <=> Methylglyoxal. (R)-S-Lactoylglutathione <=> Glutathione + Methylglyoxal (R02530, EC 4.4.1.5). Catalysed by lactoylglutathione lyase: gloA (ACSEYT_04610).
- Mannitol <=> D-Mannitol 1-phosphate. Protein N(pi)-phospho-L-histidine + Mannitol <=> Protein histidine + D-Mannitol 1-phosphate (R02704, EC 2.7.1.197). Catalysed by mannitol PTS system EIICBA or EIICB component: ACSEYT_12635.
- 2-Deoxy-D-ribose 5-phosphate <=> Deoxyribose. 2-Deoxy-D-ribose 5-phosphate + ADP <=> Deoxyribose + ATP (R02750, EC 2.7.1.15). Catalysed by ribokinase: rbsK.
- (3R)-3-Hydroxyacyl-[acyl-carrier protein] <=> trans-2,3-Dehydroacyl-[acyl-carrier protein]. (3R)-3-Hydroxyacyl-[acyl-carrier protein] <=> trans-2,3-Dehydroacyl-[acyl-carrier protein] + H2O (R10208, EC 4.2.1.59). Catalysed by 3-hydroxyacyl-[acyl-carrier protein] dehydratase / trans-2-decenoyl-[acyl-carrier protein] isomerase: fabA.
- UDP-N-acetylmuramoyl-L-alanine <=> UDP-N-acetylmuramoyl-L-alanyl-D-glutamate. ATP + UDP-N-acetylmuramoyl-L-alanine + D-Glutamate <=> ADP + Orthophosphate + UDP-N-acetylmuramoyl-L-alanyl-D-glutamate (R02783, EC 6.3.2.9). Catalysed by UDP-N-acetylmuramoylalanine--D-glutamate ligase: murD (ACSEYT_12285).
- MurAc(oyl-L-Ala-D-gamma-Glu-L-Lys-D-Ala-D-Ala)-diphospho-undecaprenol <=> Undecaprenyl-diphospho-N-acetylmuramoyl-(N-acetylglucosamine)-L-alanyl-gamma-D-glutamyl-L-lysyl-D-alanyl-D-alanine. MurAc(oyl-L-Ala-D-gamma-Glu-L-Lys-D-Ala-D-Ala)-diphospho-undecaprenol + UDP-N-acetyl-alpha-D-glucosamine <=> Undecaprenyl-diphospho-N-acetylmuramoyl-(N-acetylglucosamine)-L-alanyl-gamma-D-glutamyl-L-lysyl-D-alanyl-D-alanine + UDP (R05662, EC 2.4.1.227). Catalysed by UDP-N-acetylglucosamine--N-acetylmuramyl-(pentapeptide) pyrophosphoryl-undecaprenol N-acetylglucosamine transferase: murG.
- Pantetheine <=> Pantetheine 4'-phosphate. ATP + Pantetheine <=> ADP + Pantetheine 4'-phosphate (R02971, EC 2.7.1.33). Catalysed by type I pantothenate kinase: coaA.
- 2',3'-Cyclic AMP <=> 3'-AMP. 2',3'-Cyclic AMP + H2O <=> 3'-AMP (R03537, EC 3.1.4.16). Catalysed by 2',3'-cyclic-nucleotide 2'-phosphodiesterase / 3'-nucleotidase: cpdB (ACSEYT_13065).
- 3'-AMP <=> Adenosine. 3'-AMP + H2O <=> Adenosine + Orthophosphate (R01562, EC 3.1.3.6). Catalysed by 2',3'-cyclic-nucleotide 2'-phosphodiesterase / 3'-nucleotidase: cpdB; 5'/3'-nucleotidase: surE.
- 2',3'-Cyclic UMP <=> 3'-UMP. 2',3'-Cyclic UMP + H2O <=> 3'-UMP (R03538, EC 3.1.4.16). Catalysed by 2',3'-cyclic-nucleotide 2'-phosphodiesterase / 3'-nucleotidase: cpdB.
- 3'-UMP <=> Uridine. 3'-UMP + H2O <=> Uridine + Orthophosphate (R01877, EC 3.1.3.6). Catalysed by 2',3'-cyclic-nucleotide 2'-phosphodiesterase / 3'-nucleotidase: cpdB; 5'/3'-nucleotidase: surE.
- Carbamate <=> Carbamoyl phosphate. ATP + Carbamate <=> ADP + Carbamoyl phosphate (R01395, EC 6.3.5.5). Catalysed by carbamoyl-phosphate synthase large subunit: carB; carbamoyl-phosphate synthase small subunit: carA.
- Glutaminyl-tRNA <=> L-Glutamine. ATP + L-Glutamine + tRNA(Gln) <=> AMP + Diphosphate + Glutaminyl-tRNA (R03652, EC 6.1.1.18). Catalysed by glutaminyl-tRNA synthetase: glnS (ACSEYT_10460).
- Phylloquinone <=> Phylloquinol. Phylloquinone + NADH + H+ <=> Phylloquinol + NAD+ (R03816, EC 1.6.5.2). Catalysed by NAD(P)H dehydrogenase (quinone): wrbA.
- 2',3'-Cyclic CMP <=> 3'-CMP. 2',3'-Cyclic CMP + H2O <=> 3'-CMP (R03929, EC 3.1.4.16). Catalysed by 2',3'-cyclic-nucleotide 2'-phosphodiesterase / 3'-nucleotidase: cpdB.
- 3'-CMP <=> Cytidine. 3'-CMP + H2O <=> Cytidine + Orthophosphate (R02370, EC 3.1.3.6). Catalysed by 2',3'-cyclic-nucleotide 2'-phosphodiesterase / 3'-nucleotidase: cpdB; 5'/3'-nucleotidase: surE.
- 3-Hydroxyisovaleryl-CoA <=> 3-Methylcrotonyl-CoA. 3-Hydroxyisovaleryl-CoA <=> 3-Methylcrotonyl-CoA + H2O (R04137, EC 4.2.1.17). Catalysed by 3-hydroxyacyl-CoA dehydrogenase / enoyl-CoA hydratase / 3-hydroxybutyryl-CoA epimerase: fadJ; 3-hydroxyacyl-CoA dehydrogenase / enoyl-CoA hydratase / 3-hydroxybutyryl-CoA epimerase / enoyl-CoA isomerase: fadB.
- (2S,3S)-3-Hydroxy-2-methylbutanoyl-CoA <=> 2-Methylacetoacetyl-CoA. (2S,3S)-3-Hydroxy-2-methylbutanoyl-CoA + NAD+ <=> 2-Methylacetoacetyl-CoA + NADH + H+ (R04203, EC 1.1.1.35). Catalysed by 3-hydroxyacyl-CoA dehydrogenase / enoyl-CoA hydratase / 3-hydroxybutyryl-CoA epimerase: fadJ; 3-hydroxyacyl-CoA dehydrogenase / enoyl-CoA hydratase / 3-hydroxybutyryl-CoA epimerase / enoyl-CoA isomerase: fadB.
- (2S,3S)-3-Hydroxy-2-methylbutanoyl-CoA <=> 2-Methylbut-2-enoyl-CoA. (2S,3S)-3-Hydroxy-2-methylbutanoyl-CoA <=> 2-Methylbut-2-enoyl-CoA + H2O (R04204, EC 4.2.1.17). Catalysed by 3-hydroxyacyl-CoA dehydrogenase / enoyl-CoA hydratase / 3-hydroxybutyryl-CoA epimerase: fadJ; 3-hydroxyacyl-CoA dehydrogenase / enoyl-CoA hydratase / 3-hydroxybutyryl-CoA epimerase / enoyl-CoA isomerase: fadB.
- 2',3'-Cyclic GMP <=> Guanosine 3'-phosphate. 2',3'-Cyclic GMP + H2O <=> Guanosine 3'-phosphate (R05135, EC 3.1.4.16). Catalysed by 2',3'-cyclic-nucleotide 2'-phosphodiesterase / 3'-nucleotidase: cpdB.
- Guanosine 3'-phosphate <=> Guanosine. Guanosine 3'-phosphate + H2O <=> Guanosine + Orthophosphate (R02148, EC 3.1.3.6). Catalysed by 2',3'-cyclic-nucleotide 2'-phosphodiesterase / 3'-nucleotidase: cpdB; 5'/3'-nucleotidase: surE.
- trans-3-Chloroallyl aldehyde <=> trans-3-Chloro-2-propene-1-ol. trans-3-Chloro-2-propene-1-ol + NAD+ <=> trans-3-Chloroallyl aldehyde + NADH + H+ (R05233, EC 1.1.1.1). Catalysed by S-(hydroxymethyl)glutathione dehydrogenase / alcohol dehydrogenase: ACSEYT_11315; acetaldehyde dehydrogenase / alcohol dehydrogenase: adhE.
- cis-3-Chloroallyl aldehyde <=> cis-3-Chloro-2-propene-1-ol. cis-3-Chloro-2-propene-1-ol + NAD+ <=> cis-3-Chloroallyl aldehyde + NADH + H+ (R05234, EC 1.1.1.1). Catalysed by S-(hydroxymethyl)glutathione dehydrogenase / alcohol dehydrogenase: ACSEYT_11315; acetaldehyde dehydrogenase / alcohol dehydrogenase: adhE.
- Reduced riboflavin <=> Riboflavin. Reduced riboflavin + NADP+ <=> Riboflavin + NADPH + H+ (R05707, EC 1.5.1.41). Catalysed by NAD(P)H-flavin reductase: fre.
- L-Allothreonine <=> Glycine. L-Allothreonine <=> Glycine + Acetaldehyde (R06171, EC 4.1.2.48). Catalysed by threonine aldolase: ltaE.
- Reduced riboflavin <=> Riboflavin. Reduced riboflavin + NAD+ <=> Riboflavin + NADH + H+ (R09750, EC 1.5.1.41). Catalysed by NAD(P)H-flavin reductase: fre.
- (S)-2-Aminobutanoate <=> 2-Oxobutanoate. (S)-2-Aminobutanoate + 2-Oxoglutarate <=> 2-Oxobutanoate + L-Glutamate (R10991, EC 2.6.1.42). Catalysed by branched-chain amino acid aminotransferase: ilvE.
- (S)-2-Aminobutanoate <=> gamma-L-Glutamyl-L-2-aminobutyrate. ATP + L-Glutamate + (S)-2-Aminobutanoate <=> ADP + Orthophosphate + gamma-L-Glutamyl-L-2-aminobutyrate (R10993, EC 6.3.2.2). Catalysed by glutamate---cysteine ligase: gshA.
- gamma-L-Glutamyl-L-2-aminobutyrate <=> Ophthalmate. ATP + gamma-L-Glutamyl-L-2-aminobutyrate + Glycine <=> ADP + Orthophosphate + Ophthalmate (R10994, EC 6.3.2.3). Catalysed by glutathione synthase: gshB.
- Acyl-[acyl-carrier protein] + Malonyl-[acyl-carrier protein] <=> 3-Oxoacyl-[acyl-carrier protein] + CO2 + Acyl-carrier protein (R02768, EC 2.3.1.179, 2.3.1.41). Catalysed by 3-oxoacyl-[acyl-carrier-protein] synthase I: fabB; 3-oxoacyl-[acyl-carrier-protein] synthase II: fabF.

Other genes on the map
- ccoO (ACSEYT_07550): cytochrome c oxidase cbb3-type subunit II [K00405]
- ccoP (ACSEYT_07540): cytochrome c oxidase cbb3-type subunit III [K00406]
- cydX (ACSEYT_09415): cytochrome bd-I ubiquinol oxidase subunit X [K00424; EC 7.1.1.7]
- atpE (ACSEYT_14915): F-type H+-transporting ATPase subunit c [K02110]
- atpA (ACSEYT_14900): F-type H+/Na+-transporting ATPase subunit alpha [K02111; EC 7.1.2.2, 7.2.2.1]
- atpD (ACSEYT_14890): F-type H+/Na+-transporting ATPase subunit beta [K02112; EC 7.1.2.2, 7.2.2.1]
- atpH (ACSEYT_14905): F-type H+-transporting ATPase subunit delta [K02113]
- atpG (ACSEYT_14895): F-type H+-transporting ATPase subunit gamma [K02115]
- torC (ACSEYT_05355): trimethylamine-N-oxide reductase (cytochrome c), cytochrome c-type subunit TorC [K03532]
- mrcB (ACSEYT_02850): penicillin-binding protein 1B [K05365; EC 2.4.99.28, 3.4.16.4]
- mrdA (ACSEYT_11010): penicillin-binding protein 2 [K05515; EC 3.4.16.4]

Name of this pathway: Metabolic pathways - Vibrio cidicii
KEGG pathway vcid01100

Modules complete in this genome
- Histidine biosynthesis, PRPP => histidine (M00026)
- De novo purine biosynthesis, PRPP + glutamine => IMP (M00048)
- Adenine ribonucleotide biosynthesis, IMP => ADP,ATP (M00049)
- Cytochrome c oxidase, cbb3-type (M00156)
- CMP-KDO biosynthesis, ribulose-5P => CMP-KDO (M00063)
- ADP-LDmanHep biosynthesis, sedoheptulose-7P => ADP-LDmanHep (M00064)
- Succinate dehydrogenase, prokaryotes (M00149)
- Citrate cycle, first carbon oxidation, oxaloacetate => 2-oxoglutarate (M00010)
- Citrate cycle, second carbon oxidation, 2-oxoglutarate => oxaloacetate (M00011)
- Glyoxylate cycle (M00012)
- Gluconeogenesis, oxaloacetate => fructose-6P (M00003)
- PRPP biosynthesis, ribose-5P => PRPP (M00005)
- Pentose phosphate pathway, oxidative phase, glucose-6P => ribulose-5P (M00006)
- Glutathione biosynthesis, glutamate => glutathione (M00118)
- Pentose phosphate pathway, non-oxidative phase, fructose-6P => ribose-5P (M00007)
- Pyridoxal phosphate biosynthesis, erythrose-4P => pyridoxal-P (M00124)
- Dissimilatory nitrate reduction, nitrate => ammonia (M00530)
- Isoleucine biosynthesis, threonine => 2-oxobutanoate => isoleucine (M00570)
- F-type ATPase, prokaryotes and chloroplasts (M00157)
- Phosphate acetyltransferase-acetate kinase pathway, acetyl-CoA => acetate (M00579)
- CAM (Crassulacean acid metabolism), dark (M00168)
- Pyruvate oxidation, pyruvate => acetyl-CoA (M00307)
- beta-Oxidation (M00087)
- Glycogen biosynthesis, glucose-1P => glycogen/starch (M00854)
- Proline degradation, proline => glutamate (M00970)
- UDP-GlcNAc biosynthesis, prokaryotes, Fru-6P => UDP-GlcNAc (M00909)
- UDP-MurNAc biosynthesis, Fru-6P => UDP-MurNAc (M00995)
- GDP-L-Fuc biosynthesis, GDP-Man => GDP-L-Fuc (M01016)
- PreQ1 biosynthesis, GTP => 7-Aminomethyl-7-deazaguanine (M00988)
- Methylcitrate cycle (M00982)
